tRNA charging in [Clostridium] innocuum
Subsystem of Clostridium_innocuum_HFG2 (aitorres2/Analysis-of-Metabolic-Interactions-in-a-Synthetic-Consortium-Including-Butyrogenic-Gut-Microbes), a genome-scale metabolic model of [Clostridium] innocuum. It holds 20 reactions and 21 genes.

- ATP + L-Tyrosine + tRNA(Tyr) <=> PPi + H+ + AMP + L-Tyrosyl-tRNA(Tyr) in the cytosol. L-Tyrosine:tRNA(Tyr) ligase (AMP-forming) (EC 6.1.1.1), encoded by contig_58_198440_199657.
- ATP + L-Alanine + tRNA(Ala) <=> PPi + H+ + AMP + L-Alanyl-tRNA in the cytosol. L-Alanine:tRNA(Ala) ligase (AMP-forming) (EC 6.1.1.7), encoded by contig_3_303_2924.
- ATP + L-Arginine + tRNA(Arg) <=> PPi + H+ + AMP + L-Arginyl-tRNA in the cytosol. L-Arginine:tRNA(Arg) ligase (AMP-forming) (EC 6.1.1.19), encoded by contig_23_11995_13521.
- ATP + L-Asparagine + tRNA(Asn) <=> PPi + H+ + AMP + Asn-tRNA(Asn) in the cytosol. L-Asparagine:tRNA(Asn) ligase (AMP-forming) (EC 6.1.1.22), encoded by contig_11_129204_127879.
- ATP + L-Cysteine + tRNA(Cys) <=> PPi + H+ + AMP + L-Cysteinyl-tRNA(Cys) in the cytosol. L-Cysteine:tRNA(Cys) ligase (AMP-forming) (EC 6.1.1.16), encoded by contig_53_294303_292963.
- ATP + L-Glutamine + tRNA(Gln) <=> PPi + H+ + AMP + Gln-tRNA(Gln) in the cytosol. L-Glutamine:tRNA(Gln) ligase (AMP-forming) (EC 6.1.1.18), no gene assigned.
- ATP + Glycine + tRNA(Gly) => PPi + H+ + AMP + Glycyl-tRNA(Gly) in the cytosol. Glycine:tRNA(Gly) ligase (AMP-forming) (EC 6.1.1.14), encoded by contig_3_124867_126231.
- ATP + L-Histidine + tRNA(His) <=> PPi + H+ + AMP + L-Histidyl-tRNA(His) in the cytosol. L-Histidine:tRNA(His) ligase (AMP-forming) (EC 6.1.1.21), encoded by contig_3_197312_196074.
- ATP + L-Isoleucine + tRNA(Ile) => PPi + H+ + AMP + L-Isoleucyl-tRNA(Ile) in the cytosol. L-Isoleucine:tRNA(Ile) ligase (AMP-forming) (EC 6.1.1.5), encoded by contig_4_57039_54430 or contig_58_27267_29990.
- ATP + L-Leucine + tRNA(Leu) <=> PPi + H+ + AMP + L-Leucyl-tRNA in the cytosol. L-Leucine:tRNA(Leu) ligase (AMP-forming) (EC 6.1.1.4), encoded by contig_4_57039_54430 and contig_58_240677_243061.
- ATP + L-Methionine + tRNA(Met) <=> PPi + H+ + AMP + L-Methionyl-tRNA in the cytosol. L-Methionine:tRNAMet ligase (AMP-forming) (EC 6.1.1.10), encoded by contig_19_138705_136804.
- ATP + L-Phenylalanine + tRNA(Phe) <=> PPi + H+ + AMP + L-Phenylalanyl-tRNA(Phe) in the cytosol. L-Phenylalanine:tRNA(Ala) ligase (AMP-forming) (EC 6.1.1.20), encoded by contig_58_42720_43712 and contig_58_43734_46091.
- ATP + L-Proline + tRNA(Pro) <=> PPi + 2 H+ + AMP + L-Prolyl-tRNA(Pro) in the cytosol. L-Proline:tRNA(Pro) ligase (AMP-forming) (EC 6.1.1.15), encoded by contig_9_125718_124030.
- ATP + L-Serine + tRNA(Ser) <=> PPi + 2 H+ + AMP + L-Seryl-tRNA(Ser) in the cytosol. L-Serine:tRNA(Ser) ligase (AMP-forming) (EC 6.1.1.11), encoded by contig_56_73874_75127.
- ATP + L-Threonine + tRNA(Thr) <=> PPi + 2 H+ + AMP + L-Threonyl-tRNA(Thr) in the cytosol. L-Threonine:tRNA(Thr) ligase (AMP-forming) (EC 6.1.1.3), encoded by contig_36_61661_60045.
- ATP + L-Tryptophan + tRNA(Trp) => PPi + H+ + AMP + L-Tryptophanyl-tRNA(Trp) in the cytosol. L-Tryptophan -tRNA(Trp) ligase (AMP-forming) (EC 6.1.1.2), encoded by contig_26_1028_1963.
- ATP + L-Valine + tRNA(Val) <=> PPi + H+ + AMP + L-Valyl-tRNA(Val) in the cytosol. L-Valine:tRNAVal ligase (AMP-forming) (EC 6.1.1.9), encoded by contig_4_57039_54430 or contig_58_27267_29990.
- ATP + L-Aspartate + tRNA(Asp) <=> PPi + H+ + AMP + L-Aspartyl-tRNA(Asp) in the cytosol. L-Aspartate:tRNA(Asp) ligase (AMP-forming) (EC 6.1.1.12), encoded by contig_3_195965_194223.
- ATP + L-Glutamate + tRNA-Glu => PPi + H+ + AMP + L-Glutamyl-tRNA-Glu in the cytosol. L-Glutamate:tRNA(Glu) ligase (AMP-forming) (EC 6.1.1.24), encoded by contig_46_221450_220008 or contig_56_130706_134392.
- ATP + L-Lysine + tRNA(Lys) <=> PPi + H+ + AMP + L-Lysine-tRNA (Lys) in the cytosol. Lysyl-tRNA synthetase (EC 6.1.1.6), encoded by contig_43_55884_54418.

Genes: contig_58_198440_199657, contig_3_303_2924, contig_23_11995_13521, contig_11_129204_127879, contig_53_294303_292963, contig_3_124867_126231, contig_3_197312_196074, contig_4_57039_54430, contig_58_27267_29990, contig_58_240677_243061, contig_19_138705_136804, contig_58_42720_43712, contig_58_43734_46091, contig_9_125718_124030, contig_56_73874_75127, contig_36_61661_60045, contig_26_1028_1963, contig_3_195965_194223, contig_46_221450_220008, contig_56_130706_134392, contig_43_55884_54418